Pathway: Microbial metabolism in diverse environments - Chromobacterium phragmitis IIBBL 112-1 (part 2 of 2)
KEGG pathway chri01120
Organism: Chromobacterium phragmitis IIBBL 112-1 (Prokaryotes > Bacteria > Betaproteobacteria > Chromobacterium)
Projected from a reference pathway through KEGG orthologs, so not all of it need apply to this organism.

## Further reactions
- (S)-Malate <=> Glyoxylate. (S)-Malate + CoA <=> Acetyl-CoA + H2O + Glyoxylate (R00472, EC 2.3.3.9). Catalysed by malate synthase: DK842_01375.
- Pyruvate <=> Phosphoenolpyruvate. ATP + Pyruvate <=> ADP + Phosphoenolpyruvate (R00200, EC 2.7.1.40). Catalysed by pyruvate kinase: pyk (DK842_08085).
- Pyruvate <=> Acetyl-CoA. Pyruvate + CoA + NAD+ <=> Acetyl-CoA + CO2 + NADH + H+ (R00209, EC 1.2.1.104). Catalysed by pyruvate dehydrogenase E1 component: aceE (DK842_06675); dihydrolipoyl dehydrogenase: lpdA (DK842_06665), lpdA (DK842_12920), DK842_17305; pyruvate dehydrogenase E2 component (dihydrolipoyllysine-residue acetyltransferase): aceF (DK842_06670).
- Pyruvate <=> Acetyl-CoA. Acetyl-CoA + Formate <=> CoA + Pyruvate (R00212, EC 2.3.1.54). Catalysed by formate C-acetyltransferase: pflB (DK842_14630).
- Succinate semialdehyde <=> Succinate. Succinate semialdehyde + NAD+ + H2O <=> Succinate + NADH + H+ (R00713, EC 1.2.1.16, 1.2.1.24). Catalysed by succinate-semialdehyde dehydrogenase / glutarate-semialdehyde dehydrogenase: DK842_04690; succinate-semialdehyde dehydrogenase: DK842_11110.
- Succinate semialdehyde <=> Succinate. Succinate semialdehyde + NADP+ + H2O <=> Succinate + NADPH + H+ (R00714, EC 1.2.1.16, 1.2.1.79). Catalysed by succinate-semialdehyde dehydrogenase / glutarate-semialdehyde dehydrogenase: DK842_04690; succinate-semialdehyde dehydrogenase: DK842_11110.
- (S)-3-Hydroxybutanoyl-CoA <=> Acetoacetyl-CoA. (S)-3-Hydroxybutanoyl-CoA + NADP+ <=> Acetoacetyl-CoA + NADPH + H+ (R01976, EC 1.1.1.157). Catalysed by 3-hydroxybutyryl-CoA dehydrogenase: DK842_17555.
- L-Glutamate <=> L-Glutamine. 2 L-Glutamate + NADP+ <=> L-Glutamine + 2-Oxoglutarate + NADPH + H+ (R00114, EC 1.4.1.13). Catalysed by glutamate synthase (NADPH) large chain: DK842_11385; glutamate synthase (NADPH) small chain: DK842_11390.
- L-Glutamate <=> 2-Oxoglutarate. L-Glutamate + NAD+ + H2O <=> 2-Oxoglutarate + Ammonia + NADH + H+ (R00243, EC 1.4.1.2). Catalysed by glutamate dehydrogenase: DK842_15265.
- 2-Oxoglutarate <=> Succinyl-CoA. 2-Oxoglutarate + CoA + NAD+ <=> Succinyl-CoA + CO2 + NADH + H+ (R08549, EC 1.2.1.105). Catalysed by 2-oxoglutarate dehydrogenase E1 component: sucA (DK842_12905); dihydrolipoyl dehydrogenase: lpdA, DK842_17305; 2-oxoglutarate dehydrogenase E2 component (dihydrolipoamide succinyltransferase): DK842_12910.
- 4-Aminobutanoate <=> Succinate semialdehyde. 4-Aminobutanoate + 2-Oxoglutarate <=> Succinate semialdehyde + L-Glutamate (R01648, EC 2.6.1.19). Catalysed by 4-aminobutyrate aminotransferase: gabT (DK842_04685).
- L-Glutamate <=> L-Glutamyl-tRNA(Glu). tRNA(Glu) + L-Glutamate + ATP <=> L-Glutamyl-tRNA(Glu) + Diphosphate + AMP (R05578, EC 6.1.1.17). Catalysed by glutamyl-tRNA synthetase: DK842_16815.
- L-Glutamyl-tRNA(Glu) <=> (S)-4-Amino-5-oxopentanoate. L-Glutamyl-tRNA(Glu) + NADPH + H+ <=> (S)-4-Amino-5-oxopentanoate + tRNA(Glu) + NADP+ (R04109, EC 1.2.1.70). Catalysed by glutamyl-tRNA reductase: DK842_08945.
- (S)-4-Amino-5-oxopentanoate <=> 5-Aminolevulinate. 5-Aminolevulinate <=> (S)-4-Amino-5-oxopentanoate (R02272, EC 5.4.3.8). Catalysed by glutamate-1-semialdehyde 2,1-aminomutase: hemL (DK842_09000), DK842_11445, DK842_20975.
- 5-Aminolevulinate <=> Porphobilinogen. 2 5-Aminolevulinate <=> Porphobilinogen + 2 H2O (R00036, EC 4.2.1.24). Catalysed by porphobilinogen synthase: DK842_15505.
- Porphobilinogen <=> Hydroxymethylbilane. 4 Porphobilinogen + H2O <=> Hydroxymethylbilane + 4 Ammonia (R00084, EC 2.5.1.61). Catalysed by hydroxymethylbilane synthase: DK842_09075.
- Hydroxymethylbilane <=> Uroporphyrinogen III. Hydroxymethylbilane <=> Uroporphyrinogen III + H2O (R03165, EC 4.2.1.75). Catalysed by uroporphyrinogen-III synthase: DK842_09085.
- Uroporphyrinogen III <=> Precorrin 2. 2 S-Adenosyl-L-methionine + Uroporphyrinogen III <=> 2 S-Adenosyl-L-homocysteine + Precorrin 2 (R03194, EC 2.1.1.107). Catalysed by uroporphyrin-III C-methyltransferase / precorrin-2 dehydrogenase / sirohydrochlorin ferrochelatase: cobA (DK842_05285); uroporphyrin-III C-methyltransferase: cobA (DK842_00155); uroporphyrin-III C-methyltransferase: DK842_09090.
- Precorrin 2 <=> Sirohydrochlorin. Precorrin 2 + NAD+ <=> Sirohydrochlorin + NADH + H+ (R03947, EC 1.3.1.76). Catalysed by uroporphyrin-III C-methyltransferase / precorrin-2 dehydrogenase / sirohydrochlorin ferrochelatase: cobA.
- Isocitrate <=> Glyoxylate. Isocitrate <=> Succinate + Glyoxylate (R00479, EC 4.1.3.1). Catalysed by isocitrate/methylisocitrate lyase: DK842_15475.
- 3-Phospho-D-glycerate <=> 3-Phosphonooxypyruvate. 3-Phospho-D-glycerate + NAD+ <=> 3-Phosphonooxypyruvate + NADH + H+ (R01513, EC 1.1.1.95). Catalysed by D-3-phosphoglycerate dehydrogenase / 2-oxoglutarate reductase: DK842_10170.
- D-Fructose 6-phosphate <=> D-Fructose 1,6-bisphosphate. Diphosphate + D-Fructose 6-phosphate <=> Orthophosphate + D-Fructose 1,6-bisphosphate (R00764, EC 2.7.1.90). Catalysed by ATP-dependent phosphofructokinase / diphosphate-dependent phosphofructokinase: DK842_15955.
- D-Ribose 5-phosphate <=> 5-Phospho-alpha-D-ribose 1-diphosphate. ATP + D-Ribose 5-phosphate <=> AMP + 5-Phospho-alpha-D-ribose 1-diphosphate (R01049, EC 2.7.6.1). Catalysed by ribose-phosphate pyrophosphokinase: DK842_09180, DK842_11290.
- L-Serine <=> O-Acetyl-L-serine. L-Serine + Acetyl-CoA <=> O-Acetyl-L-serine + CoA (R00586, EC 2.3.1.30). Catalysed by serine O-acetyltransferase: cysE (DK842_09125).
- Hydrogen sulfide + O-Acetyl-L-serine <=> Acetate + L-Cysteine. O-Acetyl-L-serine + Hydrogen sulfide <=> L-Cysteine + Acetate (R00897, EC 2.5.1.47). Catalysed by cysteine synthase: cysK (DK842_02885), DK842_03075.
- L-Serine <=> 5,10-Methylenetetrahydromethanopterin. L-Serine + 5,6,7,8-Tetrahydromethanopterin <=> 5,10-Methylenetetrahydromethanopterin + Glycine + H2O (R09099, EC 2.1.2.1). Catalysed by glycine hydroxymethyltransferase: glyA.
- 2-Phospho-D-glycerate <=> 3-Phospho-D-glycerate (R01518, EC 5.4.2.11, 5.4.2.12). Catalysed by 2,3-bisphosphoglycerate-independent phosphoglycerate mutase: DK842_01625; 2,3-bisphosphoglycerate-dependent phosphoglycerate mutase: DK842_01035.
- alpha-D-Glucose 6-phosphate <=> beta-D-Fructose 6-phosphate (R02740, EC 5.3.1.9). Catalysed by glucose-6-phosphate isomerase: DK842_08685, DK842_19160.
- Homogentisate <=> 4-Maleylacetoacetate. Homogentisate + Oxygen <=> 4-Maleylacetoacetate (R02519, EC 1.13.11.5). Catalysed by homogentisate 1,2-dioxygenase: DK842_12370.
- 4-Maleylacetoacetate <=> 4-Fumarylacetoacetate (R03181, EC 5.2.1.2). Catalysed by maleylacetoacetate isomerase: maiA (DK842_12380).
- 4-Hydroxybenzoate <=> Phenol. 4-Hydroxybenzoate <=> Phenol + CO2 (R01238, EC 4.1.1.61). Catalysed by flavin prenyltransferase: DK842_01555; vanillate/4-hydroxybenzoate decarboxylase subunit D: DK842_06100.
- S-(Hydroxymethyl)glutathione <=> S-Formylglutathione. S-(Hydroxymethyl)glutathione + NAD+ <=> S-Formylglutathione + NADH + H+ (R06983, EC 1.1.1.284). Catalysed by S-(hydroxymethyl)glutathione dehydrogenase / alcohol dehydrogenase: DK842_05645.
- S-Formylglutathione <=> Formate. S-Formylglutathione + H2O <=> Formate + Glutathione (R00527, EC 3.1.2.12). Catalysed by S-formylglutathione hydrolase: fghA (DK842_05650).
- D-Gluconic acid <=> 6-Phospho-D-gluconate. ATP + D-Gluconic acid <=> ADP + 6-Phospho-D-gluconate (R01737, EC 2.7.1.12). Catalysed by gluconokinase: DK842_21790.
- L-Aspartate 4-semialdehyde <=> (2S,4S)-4-Hydroxy-2,3,4,5-tetrahydrodipicolinate. L-Aspartate 4-semialdehyde + Pyruvate <=> (2S,4S)-4-Hydroxy-2,3,4,5-tetrahydrodipicolinate + H2O (R10147, EC 4.3.3.7). Catalysed by 4-hydroxy-tetrahydrodipicolinate synthase: DK842_02970, dapA (DK842_17370).
- 3-Hydroxypimeloyl-CoA <=> 3-Oxopimeloyl-CoA. 3-Hydroxypimeloyl-CoA + NAD+ <=> 3-Oxopimeloyl-CoA + NADH + H+ (R05305, EC 1.1.1.35). Catalysed by 3-hydroxyacyl-CoA dehydrogenase: DK842_20530.
- 3-Oxopimeloyl-CoA <=> Glutaryl-CoA. 3-Oxopimeloyl-CoA + CoA <=> Glutaryl-CoA + Acetyl-CoA (R05586, EC 2.3.1.16). Catalysed by acetyl-CoA acyltransferase: DK842_20525.
- Ammonia <=> L-Glutamine. ATP + L-Glutamate + Ammonia <=> ADP + Orthophosphate + L-Glutamine (R00253, EC 6.3.1.2). Catalysed by glutamine synthetase: glnA (DK842_03025), DK842_09840, DK842_14870, DK842_17220.
- Acrylic acid <=> Acrylamide. Acrylic acid + Ammonia <=> Acrylamide + H2O (R05551, EC 3.5.1.4). Catalysed by amidase: DK842_02435, DK842_02760.
- 3'-Phosphoadenylyl sulfate <=> Adenylyl sulfate. 3'-Phosphoadenylyl sulfate + H2O <=> Adenylyl sulfate + Orthophosphate (R00508, EC 3.1.3.7). Catalysed by 3'(2'), 5'-bisphosphate nucleotidase: DK842_00110.
- O-Succinyl-L-homoserine + Hydrogen sulfide <=> L-Homocysteine + Succinate (R01288, EC 2.5.1.48, 2.5.1.-). Catalysed by cystathionine gamma-synthase: DK842_11330; O-succinylhomoserine sulfhydrylase: DK842_20555.
- Thiosulfate <=> Sulfite. Thiosulfate + Cyanide ion <=> Sulfite + Thiocyanate (R01931, EC 2.8.1.1). Catalysed by thiosulfate/3-mercaptopyruvate sulfurtransferase: DK842_10135.
- Carbamoyl phosphate <=> Ammonia + CO2. ATP + Ammonia + HCO3- <=> ADP + Carbamoyl phosphate + H2O (R00150, EC 2.7.2.2). Catalysed by carbamate kinase: arcC (DK842_04050).
- D-Glucose 1-phosphate <=> UDP-glucose. UTP + D-Glucose 1-phosphate <=> Diphosphate + UDP-glucose (R00289, EC 2.7.7.9). Catalysed by UTP--glucose-1-phosphate uridylyltransferase: galU (DK842_04560).
- UDP-glucose <=> UDP-glucuronate. UDP-glucose + H2O + 2 NAD+ <=> UDP-glucuronate + 2 NADH + 2 H+ (R00286, EC 1.1.1.22). Catalysed by UDPglucose 6-dehydrogenase: DK842_22250.
- O-Phospho-L-serine <=> L-Serine. O-Phospho-L-serine + H2O <=> L-Serine + Orthophosphate (R00582, EC 3.1.3.3). Catalysed by phosphoserine phosphatase: serB (DK842_02505).
- Ethanol <=> Acetaldehyde. Ethanol + NAD+ <=> Acetaldehyde + NADH + H+ (R00754, EC 1.1.1.1). Catalysed by S-(hydroxymethyl)glutathione dehydrogenase / alcohol dehydrogenase: DK842_05645; acetaldehyde dehydrogenase / alcohol dehydrogenase: DK842_13230; alcohol dehydrogenase: DK842_20570.
- D-Fructose 1-phosphate <=> Glycerone phosphate. D-Fructose 1-phosphate <=> Glycerone phosphate + D-Glyceraldehyde (R02568, EC 4.1.2.13). Catalysed by fructose-bisphosphate aldolase, class II: DK842_08415.
- D-Glucose 1-phosphate <=> alpha-D-Glucose. D-Glucose 1-phosphate + H2O <=> alpha-D-Glucose + Orthophosphate (R00947, EC 3.1.3.10). Catalysed by glucose-1-phosphatase: DK842_22555.
- alpha-D-Glucose <=> beta-D-Glucose (R01602, EC 5.1.3.3). Catalysed by aldose 1-epimerase: DK842_14550.
- beta-D-Glucose <=> beta-D-Glucose 6-phosphate. ATP + beta-D-Glucose <=> ADP + beta-D-Glucose 6-phosphate (R01600, EC 2.7.1.2). Catalysed by glucokinase: DK842_08675.
- alpha-D-Glucose <=> alpha-D-Glucose 6-phosphate. ATP + alpha-D-Glucose <=> ADP + alpha-D-Glucose 6-phosphate (R01786, EC 2.7.1.2). Catalysed by glucokinase: DK842_08675.
- D-Glucose 1-phosphate <=> alpha-D-Glucose 6-phosphate (R00959, EC 5.4.2.2). Catalysed by phosphomannomutase / phosphoglucomutase: DK842_17695.
- Butanal <=> Butanoyl-CoA. Butanal + CoA + NAD+ <=> Butanoyl-CoA + NADH + H+ (R01172, EC 1.2.1.10). Catalysed by acetaldehyde dehydrogenase / alcohol dehydrogenase: DK842_13230.
- Cholesterol <=> Cholest-4-en-3-one. Cholesterol + Oxygen <=> Cholest-4-en-3-one + Hydrogen peroxide (R01459, EC 1.1.3.6). Catalysed by cholesterol oxidase: DK842_18435.
- Pyridoxamine <=> Pyridoxal. Pyridoxamine + H2O + Oxygen <=> Pyridoxal + Ammonia + Hydrogen peroxide (R01710, EC 1.4.3.5). Catalysed by pyridoxamine 5'-phosphate oxidase: pdxH (DK842_09055).
- Pyridoxine <=> Pyridoxal. Pyridoxine + Oxygen <=> Pyridoxal + Hydrogen peroxide (R01711, EC 1.4.3.5). Catalysed by pyridoxamine 5'-phosphate oxidase: pdxH.
- L-Homoserine <=> O-Phospho-L-homoserine. ATP + L-Homoserine <=> ADP + O-Phospho-L-homoserine (R01771, EC 2.7.1.39). Catalysed by homoserine kinase type II: DK842_05435.
- O-Phospho-L-homoserine <=> L-Threonine. O-Phospho-L-homoserine + H2O <=> L-Threonine + Orthophosphate (R01466, EC 4.2.3.1). Catalysed by threonine synthase: DK842_12525.
- L-Threonine <=> Glycine. L-Threonine <=> Glycine + Acetaldehyde (R00751, EC 4.1.2.48). Catalysed by threonine aldolase: DK842_09770.
- L-Homoserine <=> L-Aspartate 4-semialdehyde. L-Homoserine + NAD+ <=> L-Aspartate 4-semialdehyde + NADH + H+ (R01773, EC 1.1.1.3). Catalysed by homoserine dehydrogenase: DK842_12515.
- L-Homoserine <=> L-Aspartate 4-semialdehyde. L-Homoserine + NADP+ <=> L-Aspartate 4-semialdehyde + NADPH + H+ (R01775, EC 1.1.1.3). Catalysed by homoserine dehydrogenase: DK842_12515.
- L-Homoserine <=> O-Succinyl-L-homoserine. Succinyl-CoA + L-Homoserine <=> CoA + O-Succinyl-L-homoserine (R01777, EC 2.3.1.46). Catalysed by homoserine O-acetyltransferase/O-succinyltransferase: DK842_05380.
- N-Succinyl-LL-2,6-diaminoheptanedioate <=> LL-2,6-Diaminoheptanedioate. N-Succinyl-LL-2,6-diaminoheptanedioate + H2O <=> Succinate + LL-2,6-Diaminoheptanedioate (R02734, EC 3.5.1.18). Catalysed by succinyl-diaminopimelate desuccinylase: DK842_14900.
- LL-2,6-Diaminoheptanedioate <=> meso-2,6-Diaminoheptanedioate (R02735, EC 5.1.1.7). Catalysed by diaminopimelate epimerase: DK842_19790.
- meso-2,6-Diaminoheptanedioate <=> L-Lysine. meso-2,6-Diaminoheptanedioate <=> L-Lysine + CO2 (R00451, EC 4.1.1.20). Catalysed by diaminopimelate decarboxylase: DK842_03855.
- D-Fructose <=> D-Fructose 1-phosphate. Protein N(pi)-phospho-L-histidine + D-Fructose <=> Protein histidine + D-Fructose 1-phosphate (R03232, EC 2.7.1.202). Catalysed by fructose PTS system EIIBC or EIIC component: DK842_18875, DK842_22315.
- 3-Hydroxy-3-(4-methylpent-3-en-1-yl)glutaryl-CoA <=> 7-Methyl-3-oxo-6-octenoyl-CoA. 3-Hydroxy-3-(4-methylpent-3-en-1-yl)glutaryl-CoA <=> 7-Methyl-3-oxo-6-octenoyl-CoA + Acetate (R08090, EC 4.1.3.4). Catalysed by hydroxymethylglutaryl-CoA lyase: DK842_16005.
- 7-Methyl-3-oxo-6-octenoyl-CoA <=> 5-Methylhex-4-enoyl-CoA + Acetyl-CoA. 7-Methyl-3-oxo-6-octenoyl-CoA + CoA <=> 5-Methylhex-4-enoyl-CoA + Acetyl-CoA (R08091, EC 2.3.1.16). Catalysed by acetyl-CoA acyltransferase: DK842_20525.
- 5-Methyl-3-oxo-4-hexenoyl-CoA <=> 3-Methylcrotonyl-CoA. 5-Methyl-3-oxo-4-hexenoyl-CoA + CoA <=> 3-Methylcrotonyl-CoA + Acetyl-CoA (R08095, EC 2.3.1.16). Catalysed by acetyl-CoA acyltransferase: DK842_20525.
- 4-Hydroxyphenylglyoxylate <=> 4-Hydroxybenzaldehyde. 4-Hydroxyphenylglyoxylate <=> 4-Hydroxybenzaldehyde + CO2 (R02672, EC 4.1.1.7). Catalysed by benzoylformate decarboxylase: DK842_00425.
- O-Phospho-L-serine <=> 3-Phosphonooxypyruvate. O-Phospho-L-serine + 2-Oxoglutarate <=> 3-Phosphonooxypyruvate + L-Glutamate (R04173, EC 2.6.1.52). Catalysed by phosphoserine aminotransferase: DK842_18835.
- 2,3,4,5-Tetrahydrodipicolinate <=> (2S,4S)-4-Hydroxy-2,3,4,5-tetrahydrodipicolinate. 2,3,4,5-Tetrahydrodipicolinate + NAD+ + H2O <=> (2S,4S)-4-Hydroxy-2,3,4,5-tetrahydrodipicolinate + NADH + H+ (R04198, EC 1.17.1.8). Catalysed by 4-hydroxy-tetrahydrodipicolinate reductase: DK842_16195.
- 2,3,4,5-Tetrahydrodipicolinate <=> (2S,4S)-4-Hydroxy-2,3,4,5-tetrahydrodipicolinate. 2,3,4,5-Tetrahydrodipicolinate + NADP+ + H2O <=> (2S,4S)-4-Hydroxy-2,3,4,5-tetrahydrodipicolinate + NADPH + H+ (R04199, EC 1.17.1.8). Catalysed by 4-hydroxy-tetrahydrodipicolinate reductase: DK842_16195.
- Protoanemonin <=> cis-Acetylacrylate. Protoanemonin + H2O <=> cis-Acetylacrylate (R05510, EC 3.1.1.45). Catalysed by carboxymethylenebutenolidase: DK842_01000.
- 2,3,4,5-Tetrahydrodipicolinate <=> N-Succinyl-2-L-amino-6-oxoheptanedioate. Succinyl-CoA + 2,3,4,5-Tetrahydrodipicolinate + H2O <=> CoA + N-Succinyl-2-L-amino-6-oxoheptanedioate (R04365, EC 2.3.1.117). Catalysed by 2,3,4,5-tetrahydropyridine-2,6-dicarboxylate N-succinyltransferase: dapD (DK842_07070).
- N-Succinyl-LL-2,6-diaminoheptanedioate <=> N-Succinyl-2-L-amino-6-oxoheptanedioate. N-Succinyl-LL-2,6-diaminoheptanedioate + 2-Oxoglutarate <=> N-Succinyl-2-L-amino-6-oxoheptanedioate + L-Glutamate (R04475, EC 2.6.1.17). Catalysed by acetylornithine/N-succinyldiaminopimelate aminotransferase: DK842_13525; N-succinyldiaminopimelate aminotransferase: DK842_07065.
- cis-4-Carboxymethylenebut-2-en-4-olide <=> 2-Maleylacetate. cis-4-Carboxymethylenebut-2-en-4-olide + H2O <=> 2-Maleylacetate (R03893, EC 3.1.1.45). Catalysed by carboxymethylenebutenolidase: DK842_01000.
- trans-3-Chloro-2-propene-1-ol <=> trans-3-Chloroallyl aldehyde. trans-3-Chloro-2-propene-1-ol + NAD+ <=> trans-3-Chloroallyl aldehyde + NADH + H+ (R05233, EC 1.1.1.1). Catalysed by S-(hydroxymethyl)glutathione dehydrogenase / alcohol dehydrogenase: DK842_05645; acetaldehyde dehydrogenase / alcohol dehydrogenase: DK842_13230; alcohol dehydrogenase: DK842_20570.
- cis-3-Chloro-2-propene-1-ol <=> cis-3-Chloroallyl aldehyde. cis-3-Chloro-2-propene-1-ol + NAD+ <=> cis-3-Chloroallyl aldehyde + NADH + H+ (R05234, EC 1.1.1.1). Catalysed by S-(hydroxymethyl)glutathione dehydrogenase / alcohol dehydrogenase: DK842_05645; acetaldehyde dehydrogenase / alcohol dehydrogenase: DK842_13230; alcohol dehydrogenase: DK842_20570.
- Benzoylacetyl-CoA <=> Benzoyl-CoA. Benzoylacetyl-CoA + CoA <=> Benzoyl-CoA + Acetyl-CoA (R05506, EC 2.3.1.16). Catalysed by acetyl-CoA acyltransferase: DK842_20525.
- cis-2-Chloro-4-carboxymethylenebut-2-en-1,4-olide <=> 2-Chloromaleylacetate. cis-2-Chloro-4-carboxymethylenebut-2-en-1,4-olide + H2O <=> 2-Chloromaleylacetate (R05511, EC 3.1.1.45). Catalysed by carboxymethylenebutenolidase: DK842_01000.
- trans-4-Carboxymethylenebut-2-en-4-olide <=> 2-Maleylacetate. trans-4-Carboxymethylenebut-2-en-4-olide + H2O <=> 2-Maleylacetate (R06838, EC 3.1.1.45). Catalysed by carboxymethylenebutenolidase: DK842_01000.
- N-Cyclohexylformamide <=> Cyclohexyl isocyanide. N-Cyclohexylformamide <=> Cyclohexyl isocyanide + H2O (R05771, EC 4.2.1.103). Catalysed by cyclohexyl-isocyanide hydratase: DK842_14120.
- 2,5-Dichloro-carboxymethylenebut-2-en-4-olide <=> 2,5-Dichloro-4-oxohex-2-enedioate. 2,5-Dichloro-carboxymethylenebut-2-en-4-olide + H2O <=> 2,5-Dichloro-4-oxohex-2-enedioate (R06835, EC 3.1.1.45). Catalysed by carboxymethylenebutenolidase: DK842_01000.
- 1-Hydroxymethylnaphthalene <=> 1-Naphthaldehyde. 1-Hydroxymethylnaphthalene + NAD+ <=> 1-Naphthaldehyde + NADH + H+ (R06917, EC 1.1.1.1). Catalysed by S-(hydroxymethyl)glutathione dehydrogenase / alcohol dehydrogenase: DK842_05645; acetaldehyde dehydrogenase / alcohol dehydrogenase: DK842_13230; alcohol dehydrogenase: DK842_20570.
- (2-Naphthyl)methanol <=> 2-Naphthaldehyde. (2-Naphthyl)methanol + NAD+ <=> 2-Naphthaldehyde + NADH + H+ (R06927, EC 1.1.1.1). Catalysed by S-(hydroxymethyl)glutathione dehydrogenase / alcohol dehydrogenase: DK842_05645; acetaldehyde dehydrogenase / alcohol dehydrogenase: DK842_13230; alcohol dehydrogenase: DK842_20570.
- 2-Phenylacetamide <=> Phenylacetic acid. 2-Phenylacetamide + H2O <=> Phenylacetic acid + Ammonia (R02540, EC 3.5.1.4). Catalysed by amidase: DK842_02435, DK842_02760.
- alpha-Oxo-benzeneacetic acid <=> Benzaldehyde. alpha-Oxo-benzeneacetic acid <=> Benzaldehyde + CO2 (R01764, EC 4.1.1.7). Catalysed by benzoylformate decarboxylase: DK842_00425.
- Benzamide <=> Benzoate. Benzamide + H2O <=> Benzoate + Ammonia (R05590, EC 3.5.1.4). Catalysed by amidase: DK842_02435, DK842_02760.
- Trinitrotoluene <=> 4-Hydroxylamino-2,6-dinitrotoluene. Trinitrotoluene + 2 NADPH + 2 H+ <=> 4-Hydroxylamino-2,6-dinitrotoluene + 2 NADP+ + H2O (R08014, EC 1.-.-.-). Catalysed by nitroreductase / dihydropteridine reductase: DK842_18600; N-ethylmaleimide reductase: DK842_02425, DK842_18605.
- Trinitrotoluene <=> 4-Hydroxylamino-2,6-dinitrotoluene. Trinitrotoluene + 2 NADH + 2 H+ <=> 4-Hydroxylamino-2,6-dinitrotoluene + 2 NAD+ + H2O (R08017, EC 1.-.-.-). Catalysed by nitroreductase / dihydropteridine reductase: DK842_18600; N-ethylmaleimide reductase: DK842_02425, DK842_18605.
- Trinitrotoluene <=> 2-Hydroxylamino-4,6-dinitrotoluene. Trinitrotoluene + 2 NADH + 2 H+ <=> 2-Hydroxylamino-4,6-dinitrotoluene + 2 NAD+ + H2O (R08042, EC 1.-.-.-). Catalysed by nitroreductase / dihydropteridine reductase: DK842_18600; N-ethylmaleimide reductase: DK842_02425, DK842_18605.
- 5-Fluoromuconolactone <=> 2-Maleylacetate. 5-Fluoromuconolactone + H2O <=> 2-Maleylacetate + Hydrofluoric acid (R08120, EC 3.1.1.45). Catalysed by carboxymethylenebutenolidase: DK842_01000.
- 4-Fluoromuconolactone <=> 2-Maleylacetate. 4-Fluoromuconolactone + H2O <=> 2-Maleylacetate + Hydrofluoric acid (R08121, EC 3.1.1.45). Catalysed by carboxymethylenebutenolidase: DK842_01000.
- 2,3,5-Trichlorodienelactone <=> 2,3,5-Trichloromaleylacetate. 2,3,5-Trichlorodienelactone + H2O <=> 2,3,5-Trichloromaleylacetate (R09136, EC 3.1.1.45). Catalysed by carboxymethylenebutenolidase: DK842_01000.
- 3-Chloro-2-methyldienelactone <=> 3-Chloro-2-methylmaleylacetate. 3-Chloro-2-methyldienelactone + H2O <=> 3-Chloro-2-methylmaleylacetate (R09220, EC 3.1.1.45). Catalysed by carboxymethylenebutenolidase: DK842_01000.
- 2-Chloro-5-methyl-cis-dienelactone <=> 2-Chloro-5-methylmaleylacetate. 2-Chloro-5-methyl-cis-dienelactone + H2O <=> 2-Chloro-5-methylmaleylacetate (R09222, EC 3.1.1.45). Catalysed by carboxymethylenebutenolidase: DK842_01000.
- 3,24-Dioxocholest-4-en-26-oyl-CoA <=> 3-Oxochol-4-en-24-oyl-CoA. 3,24-Dioxocholest-4-en-26-oyl-CoA + CoA <=> 3-Oxochol-4-en-24-oyl-CoA + Propanoyl-CoA (R13467, EC 2.3.1.16). Catalysed by acetyl-CoA acyltransferase: DK842_20525.
- 3,22-Dioxochol-4-en-24-oyl-CoA <=> 3-Oxopregnene-20-carboxyl-CoA. 3,22-Dioxochol-4-en-24-oyl-CoA + CoA <=> 3-Oxopregnene-20-carboxyl-CoA + Acetyl-CoA (R13471, EC 2.3.1.16). Catalysed by acetyl-CoA acyltransferase: DK842_20525.
- 3-[(3aS,4S,5R,7aS)-5-Hydroxy-7a-methyl-1-oxooctahydro-1H-inden-4-yl]-3-oxopropanoyl-CoA <=> (3aS,4S,5R,7aS)-5-Hydroxy-7a-methyl-1-oxooctahydro-1H-indene-4-carboxyl-CoA + Acetyl-CoA. 3-[(3aS,4S,5R,7aS)-5-Hydroxy-7a-methyl-1-oxooctahydro-1H-inden-4-yl]-3-oxopropanoyl-CoA + CoA <=> (3aS,4S,5R,7aS)-5-Hydroxy-7a-methyl-1-oxooctahydro-1H-indene-4-carboxyl-CoA + Acetyl-CoA (R13479, EC 2.3.1.16). Catalysed by acetyl-CoA acyltransferase: DK842_20525.
- 9-Carboxy-6-methyl-3,7-dioxononanoyl-CoA <=> 7-Carboxy-4-methyl-5-oxoheptanoyl-CoA. 9-Carboxy-6-methyl-3,7-dioxononanoyl-CoA + CoA <=> 7-Carboxy-4-methyl-5-oxoheptanoyl-CoA + Acetyl-CoA (R13483, EC 2.3.1.16). Catalysed by acetyl-CoA acyltransferase: DK842_20525.

## Other genes on the map
- fdx (DK842_12975): ISC system 2Fe-2S type ferredoxin [K04755]

## Modules complete in this genome
- Pentose phosphate pathway, non-oxidative phase, fructose-6P => ribose-5P (M00007)
- Entner-Doudoroff pathway, glucose-6P => glyceraldehyde-3P + pyruvate (M00008)
- Assimilatory nitrate reduction, nitrate => ammonia (M00531)
- Phosphate acetyltransferase-acetate kinase pathway, acetyl-CoA => acetate (M00579)
- CAM (Crassulacean acid metabolism), dark (M00168)
- Methylcitrate cycle (M00982)
